Transport in Saccharomyces cerevisiae S288C (part 6 of 43)
Subsystem of modelSCE_Amylase (edkerk/pcSecYeastSpecies), a genome-scale metabolic model of Saccharomyces cerevisiae S288C. It holds 9745 reactions and 290 genes.
The model file names no subsystems; reactions are grouped by the subsystem or pathway that their identifiers have in BiGG, VMH, KEGG or MetaCyc, so a group may be only a fragment of its pathway.

- triglyceride (1-18:1, 2-18:1, 3-18:0) [endoplasmic reticulum membrane] ⇌ triglyceride (1-18:1, 2-18:1, 3-18:0) [lipid particle]. TAG (1-18:1, 2-18:1, 3-18:0) transport, ER membrane-lipid particle, no gene assigned.
- triglyceride (1-18:1, 2-18:1, 3-18:1) [endoplasmic reticulum membrane] ⇌ triglyceride (1-18:1, 2-18:1, 3-18:1) [lipid particle]. TAG (1-18:1, 2-18:1, 3-18:1) transport, ER membrane-lipid particle, no gene assigned.
- ergosteryl palmitoleate [endoplasmic reticulum membrane] ⇌ ergosteryl palmitoleate [lipid particle]. ergosteryl palmitoleate transport, ER membrane-lipid particle, no gene assigned.
- ergosteryl oleate [endoplasmic reticulum membrane] ⇌ ergosteryl oleate [lipid particle]. ergosteryl oleate transport, ER membrane-lipid particle, no gene assigned.
- episteryl palmitoleate [endoplasmic reticulum membrane] ⇌ episteryl palmitoleate [lipid particle]. episteryl palmitoleate transport, ER membrane-lipid particle, no gene assigned.
- episteryl oleate [endoplasmic reticulum membrane] ⇌ episteryl oleate [lipid particle]. episteryl oleate transport, ER membrane-lipid particle, no gene assigned.
- fecosteryl palmitoleate [endoplasmic reticulum membrane] ⇌ fecosteryl palmitoleate [lipid particle]. fecosteryl palmitoleate transport, ER membrane-lipid particle, no gene assigned.
- fecosteryl oleate [endoplasmic reticulum membrane] ⇌ fecosteryl oleate [lipid particle]. fecosteryl oleate transport, ER membrane-lipid particle, no gene assigned.
- lanosteryl palmitoleate [endoplasmic reticulum membrane] ⇌ lanosteryl palmitoleate [lipid particle]. lanosteryl palmitoleate transport, ER membrane-lipid particle, no gene assigned.
- lanosteryl oleate [endoplasmic reticulum membrane] ⇌ lanosteryl oleate [lipid particle]. lanosteryl oleate transport, ER membrane-lipid particle, no gene assigned.
- zymosteryl palmitoleate [endoplasmic reticulum membrane] ⇌ zymosteryl palmitoleate [lipid particle]. zymosteryl palmitoleate transport, ER membrane-lipid particle, no gene assigned.
- zymosteryl oleate [endoplasmic reticulum membrane] ⇌ zymosteryl oleate [lipid particle]. zymosteryl oleate transport, ER membrane-lipid particle, no gene assigned.
- phosphatidylcholine (1-16:0, 2-16:1) [endoplasmic reticulum membrane] ⇌ phosphatidylcholine (1-16:0, 2-16:1) [lipid particle]. phosphatidylcholine (1-16:0, 2-16:1) transport, ER membrane-lipid particle, no gene assigned.
- phosphatidylcholine (1-16:1, 2-16:1) [endoplasmic reticulum membrane] ⇌ phosphatidylcholine (1-16:1, 2-16:1) [lipid particle]. phosphatidylcholine (1-16:1, 2-16:1) transport, ER membrane-lipid particle, no gene assigned.
- phosphatidylcholine (1-18:0, 2-16:1) [endoplasmic reticulum membrane] ⇌ phosphatidylcholine (1-18:0, 2-16:1) [lipid particle]. phosphatidylcholine (1-18:0, 2-16:1) transport, ER membrane-lipid particle, no gene assigned.
- phosphatidylcholine (1-18:1, 2-16:1) [endoplasmic reticulum membrane] ⇌ phosphatidylcholine (1-18:1, 2-16:1) [lipid particle]. phosphatidylcholine (1-18:1, 2-16:1) transport, ER membrane-lipid particle, no gene assigned.
- phosphatidylcholine (1-16:0, 2-18:1) [endoplasmic reticulum membrane] ⇌ phosphatidylcholine (1-16:0, 2-18:1) [lipid particle]. phosphatidylcholine (1-16:0, 2-18:1) transport, ER membrane-lipid particle, no gene assigned.
- phosphatidylcholine (1-16:1, 2-18:1) [endoplasmic reticulum membrane] ⇌ phosphatidylcholine (1-16:1, 2-18:1) [lipid particle]. phosphatidylcholine (1-16:1, 2-18:1) transport, ER membrane-lipid particle, no gene assigned.
- phosphatidylcholine (1-18:0, 2-18:1) [endoplasmic reticulum membrane] ⇌ phosphatidylcholine (1-18:0, 2-18:1) [lipid particle]. phosphatidylcholine (1-18:0, 2-18:1) transport, ER membrane-lipid particle, no gene assigned.
- phosphatidylcholine (1-18:1, 2-18:1) [endoplasmic reticulum membrane] ⇌ phosphatidylcholine (1-18:1, 2-18:1) [lipid particle]. phosphatidylcholine (1-18:1, 2-18:1) transport, ER membrane-lipid particle, no gene assigned.
- 1-acylglycerophosphocholine (16:0) [endoplasmic reticulum membrane] ⇌ 1-acylglycerophosphocholine (16:0) [lipid particle]. 1-acylglycerophosphocholine (16:0) transport, ER membrane-lipid particle, no gene assigned.
- 1-acylglycerophosphocholine (16:1) [endoplasmic reticulum membrane] ⇌ 1-acylglycerophosphocholine (16:1) [lipid particle]. 1-acylglycerophosphocholine (16:1) transport, ER membrane-lipid particle, no gene assigned.
- 1-acylglycerophosphocholine (18:0) [endoplasmic reticulum membrane] ⇌ 1-acylglycerophosphocholine (18:0) [lipid particle]. 1-acylglycerophosphocholine (18:0) transport, ER membrane-lipid particle, no gene assigned.
- 1-acylglycerophosphocholine (18:1) [endoplasmic reticulum membrane] ⇌ 1-acylglycerophosphocholine (18:1) [lipid particle]. 1-acylglycerophosphocholine (18:1) transport, ER membrane-lipid particle, no gene assigned.
- 1-acylglycerophosphoethanolamine (16:0) [endoplasmic reticulum membrane] ⇌ 1-acylglycerophosphoethanolamine (16:0) [lipid particle]. 1-acylglycerophosphoethanolamine (16:0) transport, ER membrane-lipid particle, no gene assigned.
- 1-acylglycerophosphoethanolamine (16:1) [endoplasmic reticulum membrane] ⇌ 1-acylglycerophosphoethanolamine (16:1) [lipid particle]. 1-acylglycerophosphoethanolamine (16:1) transport, ER membrane-lipid particle, no gene assigned.
- 1-acylglycerophosphoethanolamine (18:0) [endoplasmic reticulum membrane] ⇌ 1-acylglycerophosphoethanolamine (18:0) [lipid particle]. 1-acylglycerophosphoethanolamine (18:0) transport, ER membrane-lipid particle, no gene assigned.
- 1-acylglycerophosphoethanolamine (18:1) [endoplasmic reticulum membrane] ⇌ 1-acylglycerophosphoethanolamine (18:1) [lipid particle]. 1-acylglycerophosphoethanolamine (18:1) transport, ER membrane-lipid particle, no gene assigned.
- phosphatidate (1-16:0, 2-18:1) [lipid particle] ⇌ phosphatidate (1-16:0, 2-18:1) [endoplasmic reticulum membrane]. phosphatidate (1-16:0, 2-18:1) transport, lipid particle-ER membrane, no gene assigned.
- phosphatidate (1-16:0, 2-18:1) [endoplasmic reticulum membrane] ⇌ phosphatidate (1-16:0, 2-18:1) [mitochondrial membrane]. phosphatidate (1-16:0, 2-18:1) transport, ER membrane-mitochondrial membrane, no gene assigned.
- phosphatidate (1-16:0, 2-18:1) [endoplasmic reticulum membrane] ⇌ phosphatidate (1-16:0, 2-18:1) [Golgi membrane]. phosphatidate (1-16:0, 2-18:1) transport, ER membrane-Golgi membrane, no gene assigned.
- phosphatidate (1-16:0, 2-18:1) [endoplasmic reticulum membrane] ⇌ phosphatidate (1-16:0, 2-18:1) [vacuolar membrane]. phosphatidate (1-16:0, 2-18:1) transport, ER membrane-vacuolar membrane, no gene assigned.
- phosphatidate (1-16:0, 2-18:1) [cell envelope] ⇌ phosphatidate (1-16:0, 2-18:1) [endoplasmic reticulum membrane]. phosphatidate (1-16:0, 2-18:1) transport, cell envelope-ER membrane, no gene assigned.
- phosphatidate (1-16:0, 2-18:1) [endoplasmic reticulum membrane] → 0.256429 C16:0 chain [cytoplasm] + 0.282467 C18:1 chain [cytoplasm] + 0.67494 phosphatidate backbone [endoplasmic reticulum membrane]. phosphatidate (1-16:0, 2-18:1) [endoplasmic reticulum membrane] SLIME rxn, no gene assigned.
- phosphatidate backbone [endoplasmic reticulum membrane] → phosphatidate backbone [cytoplasm]. phosphatidate transport, no gene assigned.
- phosphatidate (1-16:1, 2-18:1) [lipid particle] ⇌ phosphatidate (1-16:1, 2-18:1) [endoplasmic reticulum membrane]. phosphatidate (1-16:1, 2-18:1) transport, lipid particle-ER membrane, no gene assigned.
- phosphatidate (1-16:1, 2-18:1) [endoplasmic reticulum membrane] ⇌ phosphatidate (1-16:1, 2-18:1) [mitochondrial membrane]. phosphatidate (1-16:1, 2-18:1) transport, ER membrane-mitochondrial membrane, no gene assigned.
- phosphatidate (1-16:1, 2-18:1) [endoplasmic reticulum membrane] ⇌ phosphatidate (1-16:1, 2-18:1) [Golgi membrane]. phosphatidate (1-16:1, 2-18:1) transport, ER membrane-Golgi membrane, no gene assigned.
- phosphatidate (1-16:1, 2-18:1) [endoplasmic reticulum membrane] ⇌ phosphatidate (1-16:1, 2-18:1) [vacuolar membrane]. phosphatidate (1-16:1, 2-18:1) transport, ER membrane-vacuolar membrane, no gene assigned.
- phosphatidate (1-16:1, 2-18:1) [cell envelope] ⇌ phosphatidate (1-16:1, 2-18:1) [endoplasmic reticulum membrane]. phosphatidate (1-16:1, 2-18:1) transport, cell envelope-ER membrane, no gene assigned.
- phosphatidate (1-16:1, 2-18:1) [endoplasmic reticulum membrane] → 0.254413 C16:1 chain [cytoplasm] + 0.282467 C18:1 chain [cytoplasm] + 0.672924 phosphatidate backbone [endoplasmic reticulum membrane]. phosphatidate (1-16:1, 2-18:1) [endoplasmic reticulum membrane] SLIME rxn, no gene assigned.
- phosphatidate (1-18:0, 2-18:1) [lipid particle] ⇌ phosphatidate (1-18:0, 2-18:1) [endoplasmic reticulum membrane]. phosphatidate (1-18:0, 2-18:1) transport, lipid particle-ER membrane, no gene assigned.
- phosphatidate (1-18:0, 2-18:1) [endoplasmic reticulum membrane] ⇌ phosphatidate (1-18:0, 2-18:1) [Golgi membrane]. phosphatidate (1-18:0, 2-18:1) transport, ER membrane-Golgi membrane, no gene assigned.
- phosphatidate (1-18:0, 2-18:1) [endoplasmic reticulum membrane] ⇌ phosphatidate (1-18:0, 2-18:1) [vacuolar membrane]. phosphatidate (1-18:0, 2-18:1) transport, ER membrane-vacuolar membrane, no gene assigned.
- phosphatidate (1-18:0, 2-18:1) [cell envelope] ⇌ phosphatidate (1-18:0, 2-18:1) [endoplasmic reticulum membrane]. phosphatidate (1-18:0, 2-18:1) transport, cell envelope-ER membrane, no gene assigned.
- phosphatidate (1-18:0, 2-18:1) [endoplasmic reticulum membrane] → 0.284483 C18:0 chain [cytoplasm] + 0.282467 C18:1 chain [cytoplasm] + 0.702993 phosphatidate backbone [endoplasmic reticulum membrane]. phosphatidate (1-18:0, 2-18:1) [endoplasmic reticulum membrane] SLIME rxn, no gene assigned.
- phosphatidate (1-18:1, 2-18:1) [lipid particle] ⇌ phosphatidate (1-18:1, 2-18:1) [endoplasmic reticulum membrane]. phosphatidate (1-18:1, 2-18:1) transport, lipid particle-ER membrane, no gene assigned.
- phosphatidate (1-18:1, 2-18:1) [endoplasmic reticulum membrane] ⇌ phosphatidate (1-18:1, 2-18:1) [Golgi membrane]. phosphatidate (1-18:1, 2-18:1) transport, ER membrane-Golgi membrane, no gene assigned.
- phosphatidate (1-18:1, 2-18:1) [endoplasmic reticulum membrane] ⇌ phosphatidate (1-18:1, 2-18:1) [vacuolar membrane]. phosphatidate (1-18:1, 2-18:1) transport, ER membrane-vacuolar membrane, no gene assigned.
- phosphatidate (1-18:1, 2-18:1) [cell envelope] ⇌ phosphatidate (1-18:1, 2-18:1) [endoplasmic reticulum membrane]. phosphatidate (1-18:1, 2-18:1) transport, cell envelope-ER membrane, no gene assigned.
- phosphatidate (1-18:1, 2-18:1) [endoplasmic reticulum membrane] → 0.564934 C18:1 chain [cytoplasm] + 0.700978 phosphatidate backbone [endoplasmic reticulum membrane]. phosphatidate (1-18:1, 2-18:1) [endoplasmic reticulum membrane] SLIME rxn, no gene assigned.
- phosphatidylethanolamine (1-16:0, 2-16:1) [mitochondrial membrane] ⇌ phosphatidylethanolamine (1-16:0, 2-16:1) [endoplasmic reticulum membrane]. phosphatidylethanolamine (1-16:0, 2-16:1) transport, mitochondrial membrane-ER membrane, no gene assigned.
- phosphatidylethanolamine (1-16:0, 2-16:1) [endoplasmic reticulum membrane] ⇌ phosphatidylethanolamine (1-16:0, 2-16:1) [lipid particle]. phosphatidylethanolamine (1-16:0, 2-16:1) transport, ER membrane-lipid particle, no gene assigned.
- phosphatidylethanolamine (1-16:0, 2-16:1) [endoplasmic reticulum membrane] → phosphatidylethanolamine (1-16:0, 2-16:1) [Golgi membrane]. phosphatidylethanolamine (1-16:0, 2-16:1) transport, Golgi membrane-ER membrane, encoded by DRS2 [YAL026C].
- phosphatidylethanolamine (1-16:0, 2-16:1) [Golgi membrane] → phosphatidylethanolamine (1-16:0, 2-16:1) [endoplasmic reticulum membrane]. phosphatidylethanolamine (1-16:0, 2-16:1) transport, Golgi membrane-ER membrane, encoded by DRS2 [YAL026C].
- phosphatidylethanolamine (1-16:0, 2-16:1) [vacuolar membrane] ⇌ phosphatidylethanolamine (1-16:0, 2-16:1) [endoplasmic reticulum membrane]. phosphatidylethanolamine (1-16:0, 2-16:1) transport, vacuolar membrane-ER membrane, no gene assigned.
- phosphatidylethanolamine (1-16:0, 2-16:1) [endoplasmic reticulum membrane] → phosphatidylethanolamine (1-16:0, 2-16:1) [cell envelope]. phosphatidylethanolamine (1-16:0, 2-16:1) transport, ER membrane-cell envelope, encoded by DRS2 [YAL026C].
- phosphatidylethanolamine (1-16:0, 2-16:1) [cell envelope] → phosphatidylethanolamine (1-16:0, 2-16:1) [endoplasmic reticulum membrane]. phosphatidylethanolamine (1-16:0, 2-16:1) transport, ER membrane-cell envelope, encoded by DRS2 [YAL026C].
- phosphatidylethanolamine (1-16:0, 2-16:1) [endoplasmic reticulum membrane] → 0.256429 C16:0 chain [cytoplasm] + 0.254413 C16:1 chain [cytoplasm] + 0.689954 phosphatidylethanolamine backbone [endoplasmic reticulum membrane]. phosphatidylethanolamine (1-16:0, 2-16:1) [endoplasmic reticulum membrane] SLIME rxn, no gene assigned.
- phosphatidylethanolamine backbone [endoplasmic reticulum membrane] ⇌ phosphatidylethanolamine backbone [cytoplasm]. phosphatidylethanolamine transport, ER membrane-cytoplasm, no gene assigned.
- phosphatidylethanolamine (1-16:1, 2-16:1) [mitochondrial membrane] ⇌ phosphatidylethanolamine (1-16:1, 2-16:1) [endoplasmic reticulum membrane]. phosphatidylethanolamine (1-16:1, 2-16:1) transport, mitochondrial membrane-ER membrane, no gene assigned.
- phosphatidylethanolamine (1-16:1, 2-16:1) [endoplasmic reticulum membrane] ⇌ phosphatidylethanolamine (1-16:1, 2-16:1) [lipid particle]. phosphatidylethanolamine (1-16:1, 2-16:1) transport, ER membrane-lipid particle, no gene assigned.
- phosphatidylethanolamine (1-16:1, 2-16:1) [endoplasmic reticulum membrane] → phosphatidylethanolamine (1-16:1, 2-16:1) [Golgi membrane]. phosphatidylethanolamine (1-16:1, 2-16:1) transport, Golgi membrane-ER membrane, encoded by DRS2 [YAL026C].
- phosphatidylethanolamine (1-16:1, 2-16:1) [Golgi membrane] → phosphatidylethanolamine (1-16:1, 2-16:1) [endoplasmic reticulum membrane]. phosphatidylethanolamine (1-16:1, 2-16:1) transport, Golgi membrane-ER membrane, encoded by DRS2 [YAL026C].
- phosphatidylethanolamine (1-16:1, 2-16:1) [vacuolar membrane] ⇌ phosphatidylethanolamine (1-16:1, 2-16:1) [endoplasmic reticulum membrane]. phosphatidylethanolamine (1-16:1, 2-16:1) transport, vacuolar membrane-ER membrane, no gene assigned.
- phosphatidylethanolamine (1-16:1, 2-16:1) [endoplasmic reticulum membrane] → phosphatidylethanolamine (1-16:1, 2-16:1) [cell envelope]. phosphatidylethanolamine (1-16:1, 2-16:1) transport, ER membrane-cell envelope, encoded by DRS2 [YAL026C].
- phosphatidylethanolamine (1-16:1, 2-16:1) [cell envelope] → phosphatidylethanolamine (1-16:1, 2-16:1) [endoplasmic reticulum membrane]. phosphatidylethanolamine (1-16:1, 2-16:1) transport, ER membrane-cell envelope, encoded by DRS2 [YAL026C].
- phosphatidylethanolamine (1-16:1, 2-16:1) [endoplasmic reticulum membrane] → 0.508826 C16:1 chain [cytoplasm] + 0.687939 phosphatidylethanolamine backbone [endoplasmic reticulum membrane]. phosphatidylethanolamine (1-16:1, 2-16:1) [endoplasmic reticulum membrane] SLIME rxn, no gene assigned.
- phosphatidylethanolamine (1-16:1, 2-16:1) [endoplasmic reticulum membrane] + 6-O-(alpha-D-mannosyl-(1-4)-alpha-D-glucosaminyl)-O-acyl-1-phosphatidyl-1D-myo-inositol [endoplasmic reticulum] → diglyceride (1-16:1, 2-16:1) [endoplasmic reticulum membrane] + 6-O-{2-O-((2-aminoethyl)phosphoryl)-alpha-D-mannosyl-(1-4)-alpha-D-glucosaminyl}-O-acyl-1-phosphatidyl-1D-myo-inositol [endoplasmic reticulum]. GPI-anchor assembly, step 6, encoded by MCD4 [YKL165C].
- phosphatidylethanolamine (1-16:1, 2-16:1) [endoplasmic reticulum membrane] + 6-O-alpha-D-mannosyl-(1-2)-{alpha-D-mannosyl-(1-2)-alpha-D-mannosyl-(1-6)-2-O-((2-aminoethyl)phosphoryl)-alpha-D-mannosyl-(1-4)-alpha-D-glucosaminyl}-O-acyl-1-phosphatidyl-1D-myo-inositol [endoplasmic reticulum] → diglyceride (1-16:1, 2-16:1) [endoplasmic reticulum membrane] + 6-O-alpha-D-mannosyl-(1-2)-{alpha-D-mannosyl-2-O-((2-aminoethyl)phosphoryl)-(1-2)-alpha-D-mannosyl-(1-6)-2-O-((2-aminoethyl)phosphoryl)-alpha-D-mannosyl-(1-4)-alpha-D-glucosaminyl}-O-acyl-1-phosphatidyl-1D-myo-inositol [endoplasmic reticulum]. GPI-anchor assembly, step 10, encoded by GPI13 [YLL031C].
- phosphatidylethanolamine (1-16:1, 2-16:1) [endoplasmic reticulum membrane] + 6-O-alpha-D-mannosyl-(1-2)-{alpha-D-mannosyl-2-O-((2-aminoethyl)phosphoryl)-(1-2)-alpha-D-mannosyl-(1-6)-2-O-((2-aminoethyl)phosphoryl)-alpha-D-mannosyl-(1-4)-alpha-D-glucosaminyl}-O-acyl-1-phosphatidyl-1D-myo-inositol [endoplasmic reticulum] → diglyceride (1-16:1, 2-16:1) [endoplasmic reticulum membrane] + 6-O-2-O-((2-aminoethyl)phosphoryl)-alpha-D-mannosyl-(1-2)-{alpha-D-mannosyl-2-O-((2-aminoethyl)phosphoryl)-(1-2)-alpha-D-mannosyl-(1-6)-2-O-((2-aminoethyl)phosphoryl)-alpha-D-mannosyl-(1-4)-alpha-D-glucosaminyl}-O-acyl-1-phosphatidyl-1D-myo-inositol [endoplasmic reticulum]. GPI-anchor assembly, step 11, encoded by LAS21 [YJL062W].
- phosphatidylethanolamine (1-16:1, 2-16:1) [endoplasmic reticulum membrane] + 6-O-alpha-D-mannosyl-(1-2)-{alpha-D-mannosyl-2-O-((2-aminoethyl)phosphoryl)-(1-2)-alpha-D-mannosyl-(1-6)-2-O-((2-aminoethyl)phosphoryl)-alpha-D-mannosyl-(1-4)-alpha-D-glucosaminyl}-O-acyl-1-phosphatidyl-1D-myo-inositol [endoplasmic reticulum] → diglyceride (1-16:1, 2-16:1) [endoplasmic reticulum membrane] + 6-O-2-O-((2-aminoethyl)phosphoryl)-alpha-D-mannosyl-(1-2)-{alpha-D-mannosyl-2-O-((2-aminoethyl)phosphoryl)-(1-2)-alpha-D-mannosyl-(1-6)-2-O-((2-aminoethyl)phosphoryl)-alpha-D-mannosyl-(1-4)-alpha-D-glucosaminyl}-O-acyl-1-phosphatidyl-1D-myo-inositol [endoplasmic reticulum]. GPI-anchor assembly, step 11, encoded by GPI11 [YDR302W].
- phosphatidylethanolamine (1-16:1, 2-16:1) [endoplasmic reticulum membrane] + 6-O-alpha-D-mannosyl-(1-2)-{alpha-D-mannosyl-(1-2)-alpha-D-mannosyl-(1-6)-2-O-((2-aminoethyl)phosphoryl)-alpha-D-mannosyl-(1-4)-alpha-D-glucosaminyl}-O-acyl-1-phosphatidyl-1D-myo-inositol [endoplasmic reticulum] → diglyceride (1-16:1, 2-16:1) [endoplasmic reticulum membrane] + 6-O-alpha-D-mannosyl-(1-2)-{alpha-D-mannosyl-2-O-((2-aminoethyl)phosphoryl)-(1-2)-alpha-D-mannosyl-(1-6)-2-O-((2-aminoethyl)phosphoryl)-alpha-D-mannosyl-(1-4)-alpha-D-glucosaminyl}-O-acyl-1-phosphatidyl-1D-myo-inositol [endoplasmic reticulum]. GPI-anchor assembly, step 10, encoded by GPI11 [YDR302W].
- phosphatidylethanolamine (1-18:0, 2-16:1) [mitochondrial membrane] ⇌ phosphatidylethanolamine (1-18:0, 2-16:1) [endoplasmic reticulum membrane]. phosphatidylethanolamine (1-18:0, 2-16:1) transport, mitochondrial membrane-ER membrane, no gene assigned.
- phosphatidylethanolamine (1-18:0, 2-16:1) [endoplasmic reticulum membrane] ⇌ phosphatidylethanolamine (1-18:0, 2-16:1) [lipid particle]. phosphatidylethanolamine (1-18:0, 2-16:1) transport, ER membrane-lipid particle, no gene assigned.
- phosphatidylethanolamine (1-18:0, 2-16:1) [endoplasmic reticulum membrane] → phosphatidylethanolamine (1-18:0, 2-16:1) [Golgi membrane]. phosphatidylethanolamine (1-18:0, 2-16:1) transport, Golgi membrane-ER membrane, encoded by DRS2 [YAL026C].
- phosphatidylethanolamine (1-18:0, 2-16:1) [Golgi membrane] → phosphatidylethanolamine (1-18:0, 2-16:1) [endoplasmic reticulum membrane]. phosphatidylethanolamine (1-18:0, 2-16:1) transport, Golgi membrane-ER membrane, encoded by DRS2 [YAL026C].
- phosphatidylethanolamine (1-18:0, 2-16:1) [vacuolar membrane] ⇌ phosphatidylethanolamine (1-18:0, 2-16:1) [endoplasmic reticulum membrane]. phosphatidylethanolamine (1-18:0, 2-16:1) transport, vacuolar membrane-ER membrane, no gene assigned.
- phosphatidylethanolamine (1-18:0, 2-16:1) [endoplasmic reticulum membrane] → phosphatidylethanolamine (1-18:0, 2-16:1) [cell envelope]. phosphatidylethanolamine (1-18:0, 2-16:1) transport, ER membrane-cell envelope, encoded by DRS2 [YAL026C].
- phosphatidylethanolamine (1-18:0, 2-16:1) [cell envelope] → phosphatidylethanolamine (1-18:0, 2-16:1) [endoplasmic reticulum membrane]. phosphatidylethanolamine (1-18:0, 2-16:1) transport, ER membrane-cell envelope, encoded by DRS2 [YAL026C].
- phosphatidylethanolamine (1-18:0, 2-16:1) [endoplasmic reticulum membrane] → 0.284483 C18:0 chain [cytoplasm] + 0.254413 C16:1 chain [cytoplasm] + 0.718008 phosphatidylethanolamine backbone [endoplasmic reticulum membrane]. phosphatidylethanolamine (1-18:0, 2-16:1) [endoplasmic reticulum membrane] SLIME rxn, no gene assigned.
- phosphatidylethanolamine (1-18:1, 2-16:1) [mitochondrial membrane] ⇌ phosphatidylethanolamine (1-18:1, 2-16:1) [endoplasmic reticulum membrane]. phosphatidylethanolamine (1-18:1, 2-16:1) transport, mitochondrial membrane-ER membrane, no gene assigned.
- phosphatidylethanolamine (1-18:1, 2-16:1) [endoplasmic reticulum membrane] ⇌ phosphatidylethanolamine (1-18:1, 2-16:1) [lipid particle]. phosphatidylethanolamine (1-18:1, 2-16:1) transport, ER membrane-lipid particle, no gene assigned.
- phosphatidylethanolamine (1-18:1, 2-16:1) [endoplasmic reticulum membrane] → phosphatidylethanolamine (1-18:1, 2-16:1) [Golgi membrane]. phosphatidylethanolamine (1-18:1, 2-16:1) transport, Golgi membrane-ER membrane, encoded by DRS2 [YAL026C].
- phosphatidylethanolamine (1-18:1, 2-16:1) [Golgi membrane] → phosphatidylethanolamine (1-18:1, 2-16:1) [endoplasmic reticulum membrane]. phosphatidylethanolamine (1-18:1, 2-16:1) transport, Golgi membrane-ER membrane, encoded by DRS2 [YAL026C].
- phosphatidylethanolamine (1-18:1, 2-16:1) [vacuolar membrane] ⇌ phosphatidylethanolamine (1-18:1, 2-16:1) [endoplasmic reticulum membrane]. phosphatidylethanolamine (1-18:1, 2-16:1) transport, vacuolar membrane-ER membrane, no gene assigned.
- phosphatidylethanolamine (1-18:1, 2-16:1) [endoplasmic reticulum membrane] → phosphatidylethanolamine (1-18:1, 2-16:1) [cell envelope]. phosphatidylethanolamine (1-18:1, 2-16:1) transport, ER membrane-cell envelope, encoded by DRS2 [YAL026C].
- phosphatidylethanolamine (1-18:1, 2-16:1) [cell envelope] → phosphatidylethanolamine (1-18:1, 2-16:1) [endoplasmic reticulum membrane]. phosphatidylethanolamine (1-18:1, 2-16:1) transport, ER membrane-cell envelope, encoded by DRS2 [YAL026C].
- phosphatidylethanolamine (1-18:1, 2-16:1) [endoplasmic reticulum membrane] → 0.254413 C16:1 chain [cytoplasm] + 0.282467 C18:1 chain [cytoplasm] + 0.715992 phosphatidylethanolamine backbone [endoplasmic reticulum membrane]. phosphatidylethanolamine (1-18:1, 2-16:1) [endoplasmic reticulum membrane] SLIME rxn, no gene assigned.
- phosphatidylethanolamine (1-16:0, 2-18:1) [mitochondrial membrane] ⇌ phosphatidylethanolamine (1-16:0, 2-18:1) [endoplasmic reticulum membrane]. phosphatidylethanolamine (1-16:0, 2-18:1) transport, mitochondrial membrane-ER membrane, no gene assigned.
- phosphatidylethanolamine (1-16:0, 2-18:1) [endoplasmic reticulum membrane] ⇌ phosphatidylethanolamine (1-16:0, 2-18:1) [lipid particle]. phosphatidylethanolamine (1-16:0, 2-18:1) transport, ER membrane-lipid particle, no gene assigned.
- phosphatidylethanolamine (1-16:0, 2-18:1) [endoplasmic reticulum membrane] → phosphatidylethanolamine (1-16:0, 2-18:1) [Golgi membrane]. phosphatidylethanolamine (1-16:0, 2-18:1) transport, Golgi membrane-ER membrane, encoded by DRS2 [YAL026C].
- phosphatidylethanolamine (1-16:0, 2-18:1) [Golgi membrane] → phosphatidylethanolamine (1-16:0, 2-18:1) [endoplasmic reticulum membrane]. phosphatidylethanolamine (1-16:0, 2-18:1) transport, Golgi membrane-ER membrane, encoded by DRS2 [YAL026C].
- phosphatidylethanolamine (1-16:0, 2-18:1) [vacuolar membrane] ⇌ phosphatidylethanolamine (1-16:0, 2-18:1) [endoplasmic reticulum membrane]. phosphatidylethanolamine (1-16:0, 2-18:1) transport, vacuolar membrane-ER membrane, no gene assigned.
- phosphatidylethanolamine (1-16:0, 2-18:1) [endoplasmic reticulum membrane] → phosphatidylethanolamine (1-16:0, 2-18:1) [cell envelope]. phosphatidylethanolamine (1-16:0, 2-18:1) transport, ER membrane-cell envelope, encoded by DRS2 [YAL026C].
- phosphatidylethanolamine (1-16:0, 2-18:1) [cell envelope] → phosphatidylethanolamine (1-16:0, 2-18:1) [endoplasmic reticulum membrane]. phosphatidylethanolamine (1-16:0, 2-18:1) transport, ER membrane-cell envelope, encoded by DRS2 [YAL026C].
- phosphatidylethanolamine (1-16:0, 2-18:1) [endoplasmic reticulum membrane] → 0.256429 C16:0 chain [cytoplasm] + 0.282467 C18:1 chain [cytoplasm] + 0.718008 phosphatidylethanolamine backbone [endoplasmic reticulum membrane]. phosphatidylethanolamine (1-16:0, 2-18:1) [endoplasmic reticulum membrane] SLIME rxn, no gene assigned.
- phosphatidylethanolamine (1-16:1, 2-18:1) [mitochondrial membrane] ⇌ phosphatidylethanolamine (1-16:1, 2-18:1) [endoplasmic reticulum membrane]. phosphatidylethanolamine (1-16:1, 2-18:1) transport, mitochondrial membrane-ER membrane, no gene assigned.
- phosphatidylethanolamine (1-16:1, 2-18:1) [endoplasmic reticulum membrane] ⇌ phosphatidylethanolamine (1-16:1, 2-18:1) [lipid particle]. phosphatidylethanolamine (1-16:1, 2-18:1) transport, ER membrane-lipid particle, no gene assigned.
- phosphatidylethanolamine (1-16:1, 2-18:1) [endoplasmic reticulum membrane] → phosphatidylethanolamine (1-16:1, 2-18:1) [Golgi membrane]. phosphatidylethanolamine (1-16:1, 2-18:1) transport, Golgi membrane-ER membrane, encoded by DRS2 [YAL026C].
- phosphatidylethanolamine (1-16:1, 2-18:1) [Golgi membrane] → phosphatidylethanolamine (1-16:1, 2-18:1) [endoplasmic reticulum membrane]. phosphatidylethanolamine (1-16:1, 2-18:1) transport, Golgi membrane-ER membrane, encoded by DRS2 [YAL026C].
- phosphatidylethanolamine (1-16:1, 2-18:1) [vacuolar membrane] ⇌ phosphatidylethanolamine (1-16:1, 2-18:1) [endoplasmic reticulum membrane]. phosphatidylethanolamine (1-16:1, 2-18:1) transport, vacuolar membrane-ER membrane, no gene assigned.
- phosphatidylethanolamine (1-16:1, 2-18:1) [endoplasmic reticulum membrane] → phosphatidylethanolamine (1-16:1, 2-18:1) [cell envelope]. phosphatidylethanolamine (1-16:1, 2-18:1) transport, ER membrane-cell envelope, encoded by DRS2 [YAL026C].
- phosphatidylethanolamine (1-16:1, 2-18:1) [cell envelope] → phosphatidylethanolamine (1-16:1, 2-18:1) [endoplasmic reticulum membrane]. phosphatidylethanolamine (1-16:1, 2-18:1) transport, ER membrane-cell envelope, encoded by DRS2 [YAL026C].
- phosphatidylethanolamine (1-16:1, 2-18:1) [endoplasmic reticulum membrane] → 0.254413 C16:1 chain [cytoplasm] + 0.282467 C18:1 chain [cytoplasm] + 0.715992 phosphatidylethanolamine backbone [endoplasmic reticulum membrane]. phosphatidylethanolamine (1-16:1, 2-18:1) [endoplasmic reticulum membrane] SLIME rxn, no gene assigned.
- phosphatidylethanolamine (1-18:0, 2-18:1) [mitochondrial membrane] ⇌ phosphatidylethanolamine (1-18:0, 2-18:1) [endoplasmic reticulum membrane]. phosphatidylethanolamine (1-18:0, 2-18:1) transport, mitochondrial membrane-ER membrane, no gene assigned.
- phosphatidylethanolamine (1-18:0, 2-18:1) [endoplasmic reticulum membrane] ⇌ phosphatidylethanolamine (1-18:0, 2-18:1) [lipid particle]. phosphatidylethanolamine (1-18:0, 2-18:1) transport, ER membrane-lipid particle, no gene assigned.
- phosphatidylethanolamine (1-18:0, 2-18:1) [endoplasmic reticulum membrane] → phosphatidylethanolamine (1-18:0, 2-18:1) [Golgi membrane]. phosphatidylethanolamine (1-18:0, 2-18:1) transport, Golgi membrane-ER membrane, encoded by DRS2 [YAL026C].
- phosphatidylethanolamine (1-18:0, 2-18:1) [Golgi membrane] → phosphatidylethanolamine (1-18:0, 2-18:1) [endoplasmic reticulum membrane]. phosphatidylethanolamine (1-18:0, 2-18:1) transport, Golgi membrane-ER membrane, encoded by DRS2 [YAL026C].
- phosphatidylethanolamine (1-18:0, 2-18:1) [vacuolar membrane] ⇌ phosphatidylethanolamine (1-18:0, 2-18:1) [endoplasmic reticulum membrane]. phosphatidylethanolamine (1-18:0, 2-18:1) transport, vacuolar membrane-ER membrane, no gene assigned.
- phosphatidylethanolamine (1-18:0, 2-18:1) [endoplasmic reticulum membrane] → phosphatidylethanolamine (1-18:0, 2-18:1) [cell envelope]. phosphatidylethanolamine (1-18:0, 2-18:1) transport, ER membrane-cell envelope, encoded by DRS2 [YAL026C].
- phosphatidylethanolamine (1-18:0, 2-18:1) [cell envelope] → phosphatidylethanolamine (1-18:0, 2-18:1) [endoplasmic reticulum membrane]. phosphatidylethanolamine (1-18:0, 2-18:1) transport, ER membrane-cell envelope, encoded by DRS2 [YAL026C].
- phosphatidylethanolamine (1-18:0, 2-18:1) [endoplasmic reticulum membrane] → 0.284483 C18:0 chain [cytoplasm] + 0.282467 C18:1 chain [cytoplasm] + 0.746062 phosphatidylethanolamine backbone [endoplasmic reticulum membrane]. phosphatidylethanolamine (1-18:0, 2-18:1) [endoplasmic reticulum membrane] SLIME rxn, no gene assigned.
- phosphatidylethanolamine (1-18:1, 2-18:1) [mitochondrial membrane] ⇌ phosphatidylethanolamine (1-18:1, 2-18:1) [endoplasmic reticulum membrane]. phosphatidylethanolamine (1-18:1, 2-18:1) transport, mitochondrial membrane-ER membrane, no gene assigned.
- phosphatidylethanolamine (1-18:1, 2-18:1) [endoplasmic reticulum membrane] ⇌ phosphatidylethanolamine (1-18:1, 2-18:1) [lipid particle]. phosphatidylethanolamine (1-18:1, 2-18:1) transport, ER membrane-lipid particle, no gene assigned.
- phosphatidylethanolamine (1-18:1, 2-18:1) [endoplasmic reticulum membrane] → phosphatidylethanolamine (1-18:1, 2-18:1) [Golgi membrane]. phosphatidylethanolamine (1-18:1, 2-18:1) transport, Golgi membrane-ER membrane, encoded by DRS2 [YAL026C].
- phosphatidylethanolamine (1-18:1, 2-18:1) [Golgi membrane] → phosphatidylethanolamine (1-18:1, 2-18:1) [endoplasmic reticulum membrane]. phosphatidylethanolamine (1-18:1, 2-18:1) transport, Golgi membrane-ER membrane, encoded by DRS2 [YAL026C].
- phosphatidylethanolamine (1-18:1, 2-18:1) [vacuolar membrane] ⇌ phosphatidylethanolamine (1-18:1, 2-18:1) [endoplasmic reticulum membrane]. phosphatidylethanolamine (1-18:1, 2-18:1) transport, vacuolar membrane-ER membrane, no gene assigned.
- phosphatidylethanolamine (1-18:1, 2-18:1) [endoplasmic reticulum membrane] → phosphatidylethanolamine (1-18:1, 2-18:1) [cell envelope]. phosphatidylethanolamine (1-18:1, 2-18:1) transport, ER membrane-cell envelope, encoded by DRS2 [YAL026C].
- phosphatidylethanolamine (1-18:1, 2-18:1) [cell envelope] → phosphatidylethanolamine (1-18:1, 2-18:1) [endoplasmic reticulum membrane]. phosphatidylethanolamine (1-18:1, 2-18:1) transport, ER membrane-cell envelope, encoded by DRS2 [YAL026C].
- phosphatidylethanolamine (1-18:1, 2-18:1) [endoplasmic reticulum membrane] → 0.564934 C18:1 chain [cytoplasm] + 0.744046 phosphatidylethanolamine backbone [endoplasmic reticulum membrane]. phosphatidylethanolamine (1-18:1, 2-18:1) [endoplasmic reticulum membrane] SLIME rxn, no gene assigned.
- phosphatidylcholine (1-16:0, 2-16:1) [endoplasmic reticulum membrane] ⇌ phosphatidylcholine (1-16:0, 2-16:1) [mitochondrial membrane]. phosphatidylcholine (1-16:0, 2-16:1) transport, ER membrane-mitochondrial membrane, no gene assigned.
- phosphatidylcholine (1-16:1, 2-16:1) [endoplasmic reticulum membrane] ⇌ phosphatidylcholine (1-16:1, 2-16:1) [mitochondrial membrane]. phosphatidylcholine (1-16:1, 2-16:1) transport, ER membrane-mitochondrial membrane, no gene assigned.
- phosphatidylcholine (1-18:0, 2-16:1) [endoplasmic reticulum membrane] ⇌ phosphatidylcholine (1-18:0, 2-16:1) [mitochondrial membrane]. phosphatidylcholine (1-18:0, 2-16:1) transport, ER membrane-mitochondrial membrane, no gene assigned.
- phosphatidylcholine (1-18:1, 2-16:1) [endoplasmic reticulum membrane] ⇌ phosphatidylcholine (1-18:1, 2-16:1) [mitochondrial membrane]. phosphatidylcholine (1-18:1, 2-16:1) transport, ER membrane-mitochondrial membrane, no gene assigned.
- phosphatidylcholine (1-16:0, 2-18:1) [endoplasmic reticulum membrane] ⇌ phosphatidylcholine (1-16:0, 2-18:1) [mitochondrial membrane]. phosphatidylcholine (1-16:0, 2-18:1) transport, ER membrane-mitochondrial membrane, no gene assigned.
- phosphatidylcholine (1-16:1, 2-18:1) [endoplasmic reticulum membrane] ⇌ phosphatidylcholine (1-16:1, 2-18:1) [mitochondrial membrane]. phosphatidylcholine (1-16:1, 2-18:1) transport, ER membrane-mitochondrial membrane, no gene assigned.
- phosphatidylcholine (1-18:0, 2-18:1) [endoplasmic reticulum membrane] ⇌ phosphatidylcholine (1-18:0, 2-18:1) [mitochondrial membrane]. phosphatidylcholine (1-18:0, 2-18:1) transport, ER membrane-mitochondrial membrane, no gene assigned.
- phosphatidylcholine (1-18:1, 2-18:1) [endoplasmic reticulum membrane] ⇌ phosphatidylcholine (1-18:1, 2-18:1) [mitochondrial membrane]. phosphatidylcholine (1-18:1, 2-18:1) transport, ER membrane-mitochondrial membrane, no gene assigned.
- 1-phosphatidyl-1D-myo-inositol 3-phosphate (1-16:0, 2-16:1) [vacuolar membrane] ⇌ 1-phosphatidyl-1D-myo-inositol 3-phosphate (1-16:0, 2-16:1) [endoplasmic reticulum membrane]. 1-phosphatidyl-1D-myo-inositol 3-phosphate (1-16:0, 2-16:1) transport, vacuolar membrane-ER membrane, no gene assigned.
- 1-phosphatidyl-1D-myo-inositol 3-phosphate (1-16:1, 2-16:1) [vacuolar membrane] ⇌ 1-phosphatidyl-1D-myo-inositol 3-phosphate (1-16:1, 2-16:1) [endoplasmic reticulum membrane]. 1-phosphatidyl-1D-myo-inositol 3-phosphate (1-16:1, 2-16:1) transport, vacuolar membrane-ER membrane, no gene assigned.
- 1-phosphatidyl-1D-myo-inositol 3-phosphate (1-18:0, 2-16:1) [vacuolar membrane] ⇌ 1-phosphatidyl-1D-myo-inositol 3-phosphate (1-18:0, 2-16:1) [endoplasmic reticulum membrane]. 1-phosphatidyl-1D-myo-inositol 3-phosphate (1-18:0, 2-16:1) transport, vacuolar membrane-ER membrane, no gene assigned.
- 1-phosphatidyl-1D-myo-inositol 3-phosphate (1-18:1, 2-16:1) [vacuolar membrane] ⇌ 1-phosphatidyl-1D-myo-inositol 3-phosphate (1-18:1, 2-16:1) [endoplasmic reticulum membrane]. 1-phosphatidyl-1D-myo-inositol 3-phosphate (1-18:1, 2-16:1) transport, vacuolar membrane-ER membrane, no gene assigned.
- 1-phosphatidyl-1D-myo-inositol 3-phosphate (1-16:0, 2-18:1) [vacuolar membrane] ⇌ 1-phosphatidyl-1D-myo-inositol 3-phosphate (1-16:0, 2-18:1) [endoplasmic reticulum membrane]. 1-phosphatidyl-1D-myo-inositol 3-phosphate (1-16:0, 2-18:1) transport, vacuolar membrane-ER membrane, no gene assigned.
- 1-phosphatidyl-1D-myo-inositol 3-phosphate (1-16:1, 2-18:1) [vacuolar membrane] ⇌ 1-phosphatidyl-1D-myo-inositol 3-phosphate (1-16:1, 2-18:1) [endoplasmic reticulum membrane]. 1-phosphatidyl-1D-myo-inositol 3-phosphate (1-16:1, 2-18:1) transport, vacuolar membrane-ER membrane, no gene assigned.
- 1-phosphatidyl-1D-myo-inositol 3-phosphate (1-18:0, 2-18:1) [vacuolar membrane] ⇌ 1-phosphatidyl-1D-myo-inositol 3-phosphate (1-18:0, 2-18:1) [endoplasmic reticulum membrane]. 1-phosphatidyl-1D-myo-inositol 3-phosphate (1-18:0, 2-18:1) transport, vacuolar membrane-ER membrane, no gene assigned.
- 1-phosphatidyl-1D-myo-inositol 3-phosphate (1-18:1, 2-18:1) [vacuolar membrane] ⇌ 1-phosphatidyl-1D-myo-inositol 3-phosphate (1-18:1, 2-18:1) [endoplasmic reticulum membrane]. 1-phosphatidyl-1D-myo-inositol 3-phosphate (1-18:1, 2-18:1) transport, vacuolar membrane-ER membrane, no gene assigned.
- phosphatidylcholine (1-16:0, 2-16:1) [endoplasmic reticulum membrane] ⇌ phosphatidylcholine (1-16:0, 2-16:1) [cell envelope]. phosphatidylcholine (1-16:0, 2-16:1) transport, ER membrane-cell envelope, no gene assigned.
- phosphatidylcholine (1-16:1, 2-16:1) [endoplasmic reticulum membrane] ⇌ phosphatidylcholine (1-16:1, 2-16:1) [cell envelope]. phosphatidylcholine (1-16:1, 2-16:1) transport, ER membrane-cell envelope, no gene assigned.
- phosphatidylcholine (1-18:0, 2-16:1) [endoplasmic reticulum membrane] ⇌ phosphatidylcholine (1-18:0, 2-16:1) [cell envelope]. phosphatidylcholine (1-18:0, 2-16:1) transport, ER membrane-cell envelope, no gene assigned.
- phosphatidylcholine (1-18:1, 2-16:1) [endoplasmic reticulum membrane] ⇌ phosphatidylcholine (1-18:1, 2-16:1) [cell envelope]. phosphatidylcholine (1-18:1, 2-16:1) transport, ER membrane-cell envelope, no gene assigned.
- phosphatidylcholine (1-16:0, 2-18:1) [endoplasmic reticulum membrane] ⇌ phosphatidylcholine (1-16:0, 2-18:1) [cell envelope]. phosphatidylcholine (1-16:0, 2-18:1) transport, ER membrane-cell envelope, no gene assigned.
- phosphatidylcholine (1-16:1, 2-18:1) [endoplasmic reticulum membrane] ⇌ phosphatidylcholine (1-16:1, 2-18:1) [cell envelope]. phosphatidylcholine (1-16:1, 2-18:1) transport, ER membrane-cell envelope, no gene assigned.
- phosphatidylcholine (1-18:0, 2-18:1) [endoplasmic reticulum membrane] ⇌ phosphatidylcholine (1-18:0, 2-18:1) [cell envelope]. phosphatidylcholine (1-18:0, 2-18:1) transport, ER membrane-cell envelope, no gene assigned.
- phosphatidylcholine (1-18:1, 2-18:1) [endoplasmic reticulum membrane] ⇌ phosphatidylcholine (1-18:1, 2-18:1) [cell envelope]. phosphatidylcholine (1-18:1, 2-18:1) transport, ER membrane-cell envelope, no gene assigned.
- lignoceric acid [cell envelope] ⇌ lignoceric acid [endoplasmic reticulum membrane]. lignoceric acid transport, cell envelope-ER membrane, no gene assigned.
- lignoceric acid [endoplasmic reticulum membrane] ⇌ lignoceric acid [lipid particle]. lignoceric acid transport, ER membrane-lipid particle, no gene assigned.
- lignoceric acid [endoplasmic reticulum membrane] ⇌ lignoceric acid [endoplasmic reticulum]. lignoceric acid transport, ER membrane-ER, no gene assigned.
- cerotic acid [cell envelope] ⇌ cerotic acid [endoplasmic reticulum membrane]. cerotic acid transport, cell envelope-ER membrane, no gene assigned.
- cerotic acid [endoplasmic reticulum membrane] ⇌ cerotic acid [lipid particle]. cerotic acid transport, ER membrane-lipid particle, no gene assigned.
- cerotic acid [endoplasmic reticulum membrane] ⇌ cerotic acid [endoplasmic reticulum]. cerotic acid transport, ER membrane-ER, no gene assigned.